Inositol phosphate metabolism in Streptococcus lutetiensis 033
Subsystem of AGORA2 Streptococcus lutetiensis 033, a genome-scale metabolic model of Streptococcus lutetiensis 033, version 2.01. It holds 3 reactions and 1 gene.

1. Myo-Inositol 1-Phosphatase (MI1PP), EC 3.1.3.25
   H2O + 1D-myo-inositol 1-phosphate(2-) -> myo-inositol + phosphate  (cytosol)
   Genes: g.206799.CDS.1380
   Rhea 27673; KEGG R01185; MetaNetX MNXR101570

2. Myo-Inositol 3-Phosphatase (MI3PP), EC 3.1.3.25
   H2O + 1D-myo-inositol 3-phosphate(2-) -> myo-inositol + phosphate  (cytosol)
   Genes: g.206799.CDS.1380
   Rhea 30742; KEGG R01187; MetaNetX MNXR101574

3. Myo-Inositol 4-Phosphatase (MI4PP), EC 3.1.3.25
   H2O + 1D-myo-inositol 4-phosphate(2-) -> myo-inositol + phosphate  (cytosol)
   Genes: g.206799.CDS.1380
   Rhea 30738; KEGG R01186; MetaNetX MNXR101579